AGORA2 Escherichia coli STEC B2F1: Alanine and aspartate metabolism
Organism: Escherichia coli STEC B2F1
10 reactions and 14 genes.

1. Alanine Racemase (ALAR), EC 5.1.1.1
   L-alanine <-> D-alanine  (cytosol)
   Genes: 754084.3.1122.peg or 754084.3.4302.peg

2. D-alanine--D-alanine ligase (EC 6.3.2.4) (ALAALA)
   2 D-alanine + ATP -> ADP + D-Alanyl-D-alanine + H+ + phosphate  (cytosol)

3. D-Amino acid dehydrogenase (DAAD), EC 1.4.99.1
   D-alanine + FAD + H2O -> FADH2 + Ammonium + Pyruvate  (cytosol)
   Genes: BC34_RS17345

4. Argininosuccinate Lyase (ARGSL), EC 4.3.2.1
   N(omega)-(L-Arginino)succinate <-> L-arginine + Fumarate  (cytosol)
   Genes: 754084.3.1035_25.peg or 754084.3.4215_26.peg

5. Argininosuccinate Synthase (ARGSS), EC 6.3.4.5
   L-aspartate + ATP + L-citrulline -> AMP + N(omega)-(L-Arginino)succinate + H+ + Diphosphate  (cytosol)
   Genes: 754084.3.3378_23.peg

6. Asparagine Synthase (Glutamine-Hydrolysing) (ASNS1), EC 6.3.5.4
   L-aspartate + ATP + L-glutamine + H2O -> AMP + L-asparagine + L-glutamate + H+ + Diphosphate  (cytosol)
   Genes: 754084.3.561_11.peg

7. L-Asparagine Amidohydrolase / Cyanoamino Acid Metabolism / Nitrogen Metabolism Ec:3.5.1.1 Ec:3.5.1.38 (r0127)
   L-asparagine + H2O -> L-aspartate + Ammonium  (cytosol)
   Genes: 754084.3.1830_16.peg or 754084.3.3057_15.peg

8. asparagine synthetase (ASNS2), EC 6.3.1.1
   L-aspartate + ATP + Ammonium -> AMP + L-asparagine + H+ + Diphosphate  (cytosol)
   Genes: 754084.3.3960.peg

9. L-aspartase (ASPT), EC 4.3.1.1
   L-aspartate -> Fumarate + Ammonium  (cytosol)
   Genes: BC34_RS02105

10. Aspartate Transaminase (ASPTA), EC 2.6.1.1
   2-Oxoglutarate + L-aspartate <-> L-glutamate + Oxaloacetate  (cytosol)
   Genes: 754084.3.1297.peg or 754084.3.4578.peg or 754084.3.817.peg

Genes: 754084.3.1122.peg, 754084.3.4302.peg, 754084.3.1035_25.peg, 754084.3.4215_26.peg, 754084.3.3378_23.peg, 754084.3.561_11.peg, 754084.3.3960.peg, BC34_RS02105, 754084.3.1297.peg, 754084.3.4578.peg, 754084.3.817.peg, BC34_RS17345, 754084.3.1830_16.peg, 754084.3.3057_15.peg